Methane metabolism in Shewanella baltica
Subsystem of Shewanella_baltica_S15_bc12__testmultiplegenomes_RAST_fbamodel_SEED_model (TheMEMOLab/SalmonMicrobialGenomeAtlas_SMGA), a genome-scale metabolic model of Shewanella baltica. It holds 5 reactions and 4 genes.
The model file names no subsystems; reactions are grouped by the subsystem or pathway that their identifiers have in BiGG, VMH, KEGG or MetaCyc, so a group may be only a fragment of its pathway.

1. D-Fructose-1,6-bisphosphate 1-phosphohydrolase, EC 3.1.3.11
   H2O + D-fructose-1,6-bisphosphate -> Phosphate + D-fructose-6-phosphate  (cytosol_0)
   Genes: Shewanella_baltica_S15_bc12__testmultiplegenomes.RAST.CDS.642

2. D fructose 1 6 bisphosphate D glyceraldehyde 3 phosphate lyase glycerone phosphate forming, EC 4.1.2.13
   D-fructose-1,6-bisphosphate <-> Glycerone-phosphate + Glyceraldehyde3-phosphate  (cytosol_0)
   Genes: Shewanella_baltica_S15_bc12__testmultiplegenomes.RAST.CDS.849

3. S-(hydroxymethyl)glutathione dehydrogenase, EC 1.-.-.-, 1.1.1.284
   NAD + S-(Hydroxymethyl)glutathione <-> NADH + H+ + S-Formylglutathione  (cytosol_0)
   Genes: Shewanella_baltica_S15_bc12__testmultiplegenomes.RAST.CDS.2509

4. S-Formylglutathione hydrolase, EC 3.1.2.12
   H2O + S-Formylglutathione <-> GSH + Formate + H+  (cytosol_0)
   Genes: Shewanella_baltica_S15_bc12__testmultiplegenomes.RAST.CDS.2508

5. S-(hydroxymethyl)glutathione synthase, EC 4.4.1.22
   GSH + Formaldehyde <-> S-(Hydroxymethyl)glutathione  (cytosol_0)
   Genes: unknown gene

Genes: Shewanella_baltica_S15_bc12__testmultiplegenomes.RAST.CDS.642, Shewanella_baltica_S15_bc12__testmultiplegenomes.RAST.CDS.849, Shewanella_baltica_S15_bc12__testmultiplegenomes.RAST.CDS.2509, Shewanella_baltica_S15_bc12__testmultiplegenomes.RAST.CDS.2508